Transport, periplasmatic in Helicobacter pylori HLJHP193
Subsystem of AGORA2 Helicobacter pylori HLJHP193, a genome-scale metabolic model of Helicobacter pylori HLJHP193, version 2.01. It holds 215 reactions.
Reactions are grouped by the subsystem they have in other AGORA2 strains.

- 7-Aminoclonazepam [extracellular] ⇌ 7-Aminoclonazepam [periplasm]. 7-Aminoclonazepam diffusion extracellular to periplasm, no gene assigned.
- 7-Aminoclonazepam [periplasm] ⇌ 7-Aminoclonazepam [cytoplasm]. 7-Aminoclonazepam transport, reversible, hypothetical reaction, periplasmatic, no gene assigned.
- Acetoacetate [extracellular] ⇌ Acetoacetate [periplasm]. acetoacetate diffusion extracellular to periplasm, no gene assigned.
- Acetoacetate [periplasm] + H+ [periplasm] ⇌ Acetoacetate [cytoplasm] + H+ [cytoplasm]. Acetoacetate Transport via Proton Symport, periplasmatic, no gene assigned.
- Adenine [extracellular] ⇌ Adenine [periplasm]. Adenine diffusion extracellular to periplasm, no gene assigned.
- Adenosylcobalamin [extracellular] ⇌ Adenosylcobalamin [periplasm]. Adenosylcobalamin diffusion extracellular to periplasm, no gene assigned.
- Adenosylcobalamin [periplasm] + ATP [cytoplasm] + H2O [cytoplasm] → Adenosylcobalamin [cytoplasm] + ADP [cytoplasm] + H+ [cytoplasm] + phosphate [cytoplasm]. Adenosylcobalamin transport via ABC system, periplasmatic, no gene assigned.
- 2-Oxoglutarate [extracellular] ⇌ 2-Oxoglutarate [periplasm]. 2-Oxoglutarate diffusion extracellular to periplasm, no gene assigned.
- 2-Oxoglutarate [periplasm] + H+ [periplasm] ⇌ 2-Oxoglutarate [cytoplasm] + H+ [cytoplasm]. 2-oxoglutarate reversible transport via symport, periplasmatic, no gene assigned.
- L-alanyl-L-aspartate [extracellular] ⇌ L-alanyl-L-aspartate [periplasm]. L-alanyl-L-aspartate diffusion extracellular to periplasm, no gene assigned.
- L-alanyl-L-aspartate [periplasm] + ATP [cytoplasm] + H2O [cytoplasm] → ADP [cytoplasm] + L-alanyl-L-aspartate [cytoplasm] + H+ [cytoplasm] + phosphate [cytoplasm]. L-alanyl-L-aspartate transport via ABC system, periplasmatic, no gene assigned.
- L-alanyl-L-glutamine [extracellular] ⇌ L-alanyl-L-glutamine [periplasm]. L-alanyl-L-glutamine diffusion extracellular to periplasm, no gene assigned.
- L-alanyl-L-glutamine [periplasm] + ATP [cytoplasm] + H2O [cytoplasm] → ADP [cytoplasm] + L-alanyl-L-glutamine [cytoplasm] + H+ [cytoplasm] + phosphate [cytoplasm]. L-alanyl-L-glutamine transport via ABC system, periplasmatic, no gene assigned.
- L-alanyl-L-glutamate [extracellular] ⇌ L-alanyl-L-glutamate [periplasm]. L-alanyl-L-glutamate diffusion extracellular to periplasm, no gene assigned.
- L-alanyl-L-glutamate [periplasm] + ATP [cytoplasm] + H2O [cytoplasm] → ADP [cytoplasm] + L-alanyl-L-glutamate [cytoplasm] + H+ [cytoplasm] + phosphate [cytoplasm]. L-alanyl-L-glutamate transport via ABC system, periplasmatic, no gene assigned.
- L-alanylglycine [extracellular] ⇌ L-alanylglycine [periplasm]. L-alanylglycine diffusion extracellular to periplasm, no gene assigned.
- L-alanylglycine [periplasm] + ATP [cytoplasm] + H2O [cytoplasm] → ADP [cytoplasm] + L-alanylglycine [cytoplasm] + H+ [cytoplasm] + phosphate [cytoplasm]. L-alanylglycine transport via ABC system, periplasmatic, no gene assigned.
- L-alanyl-L-histidine [extracellular] ⇌ L-alanyl-L-histidine [periplasm]. L-alanyl-L-histidine diffusion extracellular to periplasm, no gene assigned.
- L-alanyl-L-histidine [periplasm] + ATP [cytoplasm] + H2O [cytoplasm] → ADP [cytoplasm] + L-alanyl-L-histidine [cytoplasm] + H+ [cytoplasm] + phosphate [cytoplasm]. L-alanyl-L-histidine transport via ABC system, periplasmatic, no gene assigned.
- L-alanyl-L-leucine [extracellular] ⇌ L-alanyl-L-leucine [periplasm]. L-alanyl-L-leucine diffusion extracellular to periplasm, no gene assigned.
- L-alanyl-L-leucine [periplasm] + ATP [cytoplasm] + H2O [cytoplasm] → ADP [cytoplasm] + L-alanyl-L-leucine [cytoplasm] + H+ [cytoplasm] + phosphate [cytoplasm]. L-alanyl-L-leucine transport via ABC system, periplasmatic, no gene assigned.
- L-alanyl-L-threonine [extracellular] ⇌ L-alanyl-L-threonine [periplasm]. L-alanyl-L-threonine diffusion extracellular to periplasm, no gene assigned.
- L-alanyl-L-threonine [periplasm] + ATP [cytoplasm] + H2O [cytoplasm] → ADP [cytoplasm] + L-alanyl-L-threonine [cytoplasm] + H+ [cytoplasm] + phosphate [cytoplasm]. L-alanyl-L-threonine transport via ABC system, periplasmatic, no gene assigned.
- L-alanine [extracellular] ⇌ L-alanine [periplasm]. L-alanine diffusion extracellular to periplasm, no gene assigned.
- L-alanine [periplasm] + H+ [periplasm] ⇌ L-alanine [cytoplasm] + H+ [cytoplasm]. L-Alanine Reversible Transport via Proton Symport, periplasmatic, no gene assigned.
- 7-Amino Nitrozepam [extracellular] ⇌ 7-Amino Nitrozepam [periplasm]. 7-Amino Nitrozepam diffusion extracellular to periplasm, no gene assigned.
- 7-Amino Nitrozepam [periplasm] ⇌ 7-Amino Nitrozepam [cytoplasm]. 7-Amino Nitrozepam transport, reversible, hypothetical reaction, periplasmatic, no gene assigned.
- L-arginine [extracellular] ⇌ L-arginine [periplasm]. L-arginine diffusion extracellular to periplasm, no gene assigned.
- L-arginine [periplasm] + H+ [periplasm] → L-arginine [cytoplasm] + H+ [cytoplasm]. L arginine transport in via proton symport, periplasmatic, no gene assigned.
- L-asparagine [extracellular] ⇌ L-asparagine [periplasm]. L-asparagine diffusion extracellular to periplasm, no gene assigned.
- L-asparagine [periplasm] + H+ [periplasm] ⇌ L-asparagine [cytoplasm] + H+ [cytoplasm]. L-asparagine reversible transport via proton symport, periplasmatic, no gene assigned.
- L-aspartate [extracellular] ⇌ L-aspartate [periplasm]. L-aspartate diffusion extracellular to periplasm, no gene assigned.
- L-aspartate [periplasm] + H+ [periplasm] ⇌ L-aspartate [cytoplasm] + H+ [cytoplasm]. L-aspartate reversible transport via proton symport, periplasmatic, no gene assigned.
- Biotin [extracellular] ⇌ Biotin [periplasm]. Biotin diffusion extracellular to periplasm, no gene assigned.
- Butyrate [extracellular] ⇌ Butyrate [periplasm]. butyrate diffusion extracellular to periplasm, no gene assigned.
- Butyrate [periplasm] + H+ [periplasm] ⇌ Butyrate [cytoplasm] + H+ [cytoplasm]. Butyrate Transport via Proton Symport, Reversible, periplasmatic, no gene assigned.
- Benzamide [periplasm] + H+ [periplasm] ⇌ Benzamide [cytoplasm] + H+ [cytoplasm]. Benzamide transport via proton symport, periplasm, no gene assigned.
- benzoate [cytoplasm] → benzoate [periplasm]. beta-glucuronidase reaction product export Benzoate, periplasmatic, no gene assigned.
- benzoate [extracellular] ⇌ benzoate [periplasm]. benzoate diffusion extracellular to periplasm, no gene assigned.
- chenodeoxycholate [extracellular] ⇌ chenodeoxycholate [periplasm]. chenodeoxycholate diffusion extracellular to periplasm, no gene assigned.
- calcium(2+) [extracellular] ⇌ calcium(2+) [periplasm]. calcium(2+) diffusion extracellular to periplasm (EC 3.6.3.8), no gene assigned.
- calcium(2+) [periplasm] + H+ [cytoplasm] → calcium(2+) [cytoplasm] + H+ [periplasm]. Calcium transport via proton antiport, irreversible, periplasmatic, no gene assigned.
- ATP [cytoplasm] + Cadmium [cytoplasm] + H2O [cytoplasm] → ADP [cytoplasm] + Cadmium [periplasm] + H+ [cytoplasm] + phosphate [cytoplasm]. cadmium transport out via ABC system, periplasmatic, no gene assigned.
- Cadmium [extracellular] ⇌ Cadmium [periplasm]. Cadmium diffusion extracellular to periplasm, no gene assigned.
- L-cysteinylglycine [extracellular] ⇌ L-cysteinylglycine [periplasm]. L-cysteinylglycine diffusion extracellular to periplasm, no gene assigned.
- ATP [cytoplasm] + L-cysteinylglycine [periplasm] + H2O [cytoplasm] → ADP [cytoplasm] + L-cysteinylglycine [cytoplasm] + H+ [cytoplasm] + phosphate [cytoplasm]. L-cysteinylglycine transport via ABC system, periplasmatic, no gene assigned.
- Chloramphenicol [extracellular] ⇌ Chloramphenicol [periplasm]. Chloramphenicol diffusion extracellular to periplasm, no gene assigned.
- Chloramphenicol [periplasm] ⇌ Chloramphenicol [cytoplasm]. Chloramphenicol transport, reversible, hypothetical reaction, periplasmatic, no gene assigned.
- Cholate [extracellular] ⇌ Cholate [periplasm]. Cholate diffusion extracellular to periplasm, no gene assigned.
- Chloride [extracellular] ⇌ Chloride [periplasm]. Chloride diffusion extracellular to periplasm, no gene assigned.
- Chloride [periplasm] ⇌ Chloride [cytoplasm]. Major Facilitator(MFS) TCDB:2.A.1.14.6, periplasmatic, no gene assigned.
- CO2 [extracellular] ⇌ CO2 [periplasm]. carbon dioxide diffusion extracellular to periplasm, no gene assigned.
- CO2 [periplasm] ⇌ CO2 [cytoplasm]. CO2 Transporter via Diffusion, periplasmatic, no gene assigned.
- Co2+ [extracellular] ⇌ Co2+ [periplasm]. Co2+ diffusion extracellular to periplasm, no gene assigned.
- Co2+ [cytoplasm] ⇌ Co2+ [periplasm]. cobalt transport in/out via permease (no H+), periplasmatic, no gene assigned.
- Cu2+ [extracellular] ⇌ Cu2+ [periplasm]. Cu2+ diffusion extracellular to periplasm, no gene assigned.
- ATP [cytoplasm] + Cu2+ [periplasm] + H2O [cytoplasm] → ADP [cytoplasm] + Cu2+ [cytoplasm] + H+ [cytoplasm] + phosphate [cytoplasm]. Copper transport via ABC system, periplasmatic, no gene assigned.
- ATP [cytoplasm] + Cu2+ [cytoplasm] + H2O [cytoplasm] → ADP [cytoplasm] + Cu2+ [periplasm] + H+ [cytoplasm] + phosphate [cytoplasm]. Copper export via ATPase, periplasmatic, no gene assigned.
- L-cysteine [extracellular] ⇌ L-cysteine [periplasm]. L-cysteine diffusion extracellular to periplasm, no gene assigned.
- L-cysteine [periplasm] + H+ [periplasm] ⇌ L-cysteine [cytoplasm] + H+ [cytoplasm]. L-cysteine reversible transport via proton symport, periplasmatic, no gene assigned.
- Clonazepam [extracellular] ⇌ Clonazepam [periplasm]. Clonazepam diffusion extracellular to periplasm, no gene assigned.
- Clonazepam [periplasm] ⇌ Clonazepam [cytoplasm]. Clonazepam transport, reversible, hypothetical reaction, periplasmatic, no gene assigned.
- deoxycholic acid [extracellular] ⇌ deoxycholic acid [periplasm]. deoxycholic acid diffusion extracellular to periplasm, no gene assigned.
- glycochenodeoxycholate [extracellular] ⇌ glycochenodeoxycholate [periplasm]. glycochenodeoxycholate diffusion extracellular to periplasm, no gene assigned.
- Fe2+ [extracellular] ⇌ Fe2+ [periplasm]. Fe2+ diffusion extracellular to periplasm, no gene assigned.
- ATP [cytoplasm] + Fe2+ [periplasm] + H2O [cytoplasm] → ADP [cytoplasm] + Fe2+ [cytoplasm] + H+ [cytoplasm] + phosphate [cytoplasm]. iron (II) transport via ABC system, periplasmatic, no gene assigned.
- Fe3+ [extracellular] ⇌ Fe3+ [periplasm]. Fe3+ diffusion extracellular to periplasm, no gene assigned.
- ATP [cytoplasm] + Fe3+ [periplasm] + H2O [cytoplasm] → ADP [cytoplasm] + Fe3+ [cytoplasm] + H+ [cytoplasm] + phosphate [cytoplasm]. iron (III) transport via ABC system, periplasmatic (EC 3.6.3.30), no gene assigned.
- Folate [extracellular] ⇌ Folate [periplasm]. Folate diffusion extracellular to periplasm, no gene assigned.
- Folate [periplasm] + H+ [periplasm] ⇌ Folate [cytoplasm] + H+ [cytoplasm]. FOLt, periplasmatic, no gene assigned.
- Fumarate [extracellular] ⇌ Fumarate [periplasm]. Fumarate diffusion extracellular to periplasm, no gene assigned.
- Fumarate [periplasm] + H+ [periplasm] ⇌ Fumarate [cytoplasm] + H+ [cytoplasm]. fumarate reversible transport via symport, periplasmatic, no gene assigned.
- D-Galactose [extracellular] ⇌ D-Galactose [periplasm]. D-Galactose diffusion extracellular to periplasm, no gene assigned.
- D-Galactose [periplasm] + 2 H+ [periplasm] ⇌ D-Galactose [cytoplasm] + 2 H+ [cytoplasm]. D-Galactose Transport via Proton Symport, periplasmatic, no gene assigned.
- glycocholate [extracellular] ⇌ glycocholate [periplasm]. Glycocholate diffusion extracellular to periplasm, no gene assigned.
- D-gluconate [extracellular] ⇌ D-gluconate [periplasm]. D-gluconate diffusion extracellular to periplasm, no gene assigned.
- D-gluconate [periplasm] + H+ [periplasm] ⇌ D-gluconate [cytoplasm] + H+ [cytoplasm]. D-gluconate transport via proton symport, reversible, periplasmatic, no gene assigned.
- D-glucose [extracellular] ⇌ D-glucose [periplasm]. D-glucose diffusion extracellular to periplasm, no gene assigned.
- D-glucose [periplasm] + H+ [periplasm] → D-glucose [cytoplasm] + H+ [cytoplasm]. D-glucose transport in via proton symport, periplasmatic, no gene assigned.
- L-glutamine [extracellular] ⇌ L-glutamine [periplasm]. L-glutamine diffusion extracellular to periplasm, no gene assigned.
- L-glutamate [extracellular] ⇌ L-glutamate [periplasm]. L-glutamate diffusion extracellular to periplasm, no gene assigned.
- L-glutamate [periplasm] + Sodium [periplasm] ⇌ L-glutamate [cytoplasm] + Sodium [cytoplasm]. Na+/glutamate symport (reversible), periplasmatic, no gene assigned.
- Glycyl-L-asparagine [extracellular] ⇌ Glycyl-L-asparagine [periplasm]. Glycyl-L-asparagine diffusion extracellular to periplasm, no gene assigned.
- ATP [cytoplasm] + Glycyl-L-asparagine [periplasm] + H2O [cytoplasm] → ADP [cytoplasm] + Glycyl-L-asparagine [cytoplasm] + H+ [cytoplasm] + phosphate [cytoplasm]. Glycyl-L-asparagine transport via ABC system, periplasmatic, no gene assigned.
- Glycyl-L-aspartate [extracellular] ⇌ Glycyl-L-aspartate [periplasm]. Glycyl-L-aspartate diffusion extracellular to periplasm, no gene assigned.
- ATP [cytoplasm] + Glycyl-L-aspartate [periplasm] + H2O [cytoplasm] → ADP [cytoplasm] + Glycyl-L-aspartate [cytoplasm] + H+ [cytoplasm] + phosphate [cytoplasm]. Glycyl-L-aspartate transport via ABC system, periplasmatic, no gene assigned.
- glycine betaine [extracellular] ⇌ glycine betaine [periplasm]. glycine betaine diffusion extracellular to periplasm, no gene assigned.
- ATP [cytoplasm] + glycine betaine [periplasm] + H2O [cytoplasm] → ADP [cytoplasm] + glycine betaine [cytoplasm] + H+ [cytoplasm] + phosphate [cytoplasm]. Glycine betaine transport via ABC system, periplasmatic, no gene assigned.
- Gly-Cys [extracellular] ⇌ Gly-Cys [periplasm]. Gly-Cys diffusion extracellular to periplasm, no gene assigned.
- ATP [cytoplasm] + Gly-Cys [periplasm] + H2O [cytoplasm] → ADP [cytoplasm] + Gly-Cys [cytoplasm] + H+ [cytoplasm] + phosphate [cytoplasm]. Gly-Cys ABC transporter, periplasmatic, no gene assigned.
- Glycerol [extracellular] ⇌ Glycerol [periplasm]. Glycerol diffusion extracellular to periplasm, no gene assigned.
- Glycerol [cytoplasm] ⇌ Glycerol [periplasm]. Glycerol Transport via Channel, periplasmatic, no gene assigned.
- Glycyl-L-glutamine [extracellular] ⇌ Glycyl-L-glutamine [periplasm]. Glycyl-L-glutamine diffusion extracellular to periplasm, no gene assigned.
- ATP [cytoplasm] + Glycyl-L-glutamine [periplasm] + H2O [cytoplasm] → ADP [cytoplasm] + Glycyl-L-glutamine [cytoplasm] + H+ [cytoplasm] + phosphate [cytoplasm]. Glycyl-L-glutamine transport via ABC system, periplasmatic, no gene assigned.
- Glycyl-L-glutamate [extracellular] ⇌ Glycyl-L-glutamate [periplasm]. Glycyl-L-glutamate diffusion extracellular to periplasm, no gene assigned.
- ATP [cytoplasm] + Glycyl-L-glutamate [periplasm] + H2O [cytoplasm] → ADP [cytoplasm] + Glycyl-L-glutamate [cytoplasm] + H+ [cytoplasm] + phosphate [cytoplasm]. Glycyl-L-glutamate transport via ABC system, periplasmatic, no gene assigned.
- Glycylleucine [extracellular] ⇌ Glycylleucine [periplasm]. Glycylleucine diffusion extracellular to periplasm, no gene assigned.
- Glycylleucine [periplasm] + H+ [periplasm] → Glycylleucine [cytoplasm] + H+ [cytoplasm]. Transport of Glycylleucine by the Apical Pept1 Amino Acid Transporters, periplasmatic, no gene assigned.
- Glycyl-L-methionine [extracellular] ⇌ Glycyl-L-methionine [periplasm]. Glycyl-L-methionine diffusion extracellular to periplasm, no gene assigned.
- ATP [cytoplasm] + Glycyl-L-methionine [periplasm] + H2O [cytoplasm] → ADP [cytoplasm] + Glycyl-L-methionine [cytoplasm] + H+ [cytoplasm] + phosphate [cytoplasm]. Glycyl-L-methionine transport via ABC system, periplasmatic, no gene assigned.
- Glycylphenylalanine [extracellular] ⇌ Glycylphenylalanine [periplasm]. Glycylphenylalanine diffusion extracellular to periplasm, no gene assigned.
- ATP [cytoplasm] + Glycylphenylalanine [periplasm] + H2O [cytoplasm] → ADP [cytoplasm] + Glycylphenylalanine [cytoplasm] + H+ [cytoplasm] + phosphate [cytoplasm]. Glycyl-L-phenylalanine transport via ABC system, periplasmatic, no gene assigned.
- Glycylproline [extracellular] ⇌ Glycylproline [periplasm]. Glycylproline diffusion extracellular to periplasm, no gene assigned.
- ATP [cytoplasm] + Glycylproline [periplasm] + H2O [cytoplasm] → ADP [cytoplasm] + Glycylproline [cytoplasm] + H+ [cytoplasm] + phosphate [cytoplasm]. Glycyl-L-proline transport via ABC system, periplasmatic, no gene assigned.
- Glycyl-L-tyrosine [extracellular] ⇌ Glycyl-L-tyrosine [periplasm]. Glycyl-L-tyrosine diffusion extracellular to periplasm, no gene assigned.
- ATP [cytoplasm] + Glycyl-L-tyrosine [periplasm] + H2O [cytoplasm] → ADP [cytoplasm] + Glycyl-L-tyrosine [cytoplasm] + H+ [cytoplasm] + phosphate [cytoplasm]. Glycyl-L-tyrosine transport via ABC system, periplasmatic, no gene assigned.
- Glycine [extracellular] ⇌ Glycine [periplasm]. Glycine diffusion extracellular to periplasm, no gene assigned.
- H2O [extracellular] ⇌ H2O [periplasm]. Water diffusion extracellular to periplasm, no gene assigned.
- H2O [periplasm] ⇌ H2O [cytoplasm]. H2O Transport via Diffusion, periplasmatic, no gene assigned.
- Hydrogen sulfide [extracellular] ⇌ Hydrogen sulfide [periplasm]. Hydrogen sulfide diffusion extracellular to periplasm, no gene assigned.
- Hydrogen sulfide [periplasm] ⇌ Hydrogen sulfide [cytoplasm]. h2s transport (diffusion), periplasmatic, no gene assigned.
- ATP [cytoplasm] + H2O [cytoplasm] + Hg2+ [cytoplasm] → ADP [cytoplasm] + H+ [cytoplasm] + Hg2+ [periplasm] + phosphate [cytoplasm]. Mercury (Hg+2) ABC transporter, periplasmatic, no gene assigned.
- Hg2+ [extracellular] ⇌ Hg2+ [periplasm]. Hg2+ diffusion extracellular to periplasm, no gene assigned.
- L-histidine [extracellular] ⇌ L-histidine [periplasm]. L-histidine diffusion extracellular to periplasm, no gene assigned.
- H+ [periplasm] + L-histidine [periplasm] ⇌ H+ [cytoplasm] + L-histidine [cytoplasm]. L-histidine reversible transport via proton symport, periplasmatic, no gene assigned.
- Hypoxanthine [extracellular] ⇌ Hypoxanthine [periplasm]. Hypoxanthine diffusion extracellular to periplasm, no gene assigned.
- Hypoxanthine [periplasm] ⇌ Hypoxanthine [cytoplasm]. Hypoxanthine Transport, periplasmatic, no gene assigned.
- H+ [extracellular] ⇌ H+ [periplasm]. proton diffusion extracellular to periplasm, no gene assigned.
- L-isoleucine [extracellular] ⇌ L-isoleucine [periplasm]. L-isoleucine diffusion extracellular to periplasm, no gene assigned.
- H+ [periplasm] + L-isoleucine [periplasm] ⇌ H+ [cytoplasm] + L-isoleucine [cytoplasm]. L-isoleucine reversible transport via proton symport, periplasmatic, no gene assigned.
- potassium [extracellular] ⇌ potassium [periplasm]. potassium diffusion extracellular to periplasm, no gene assigned.
- potassium [periplasm] ⇌ potassium [cytoplasm]. potassium transport via uniport reversible (facilitated diffusion), periplasmatic, no gene assigned.
- H+ [periplasm] + potassium [periplasm] + Zinc [cytoplasm] ⇌ H+ [cytoplasm] + potassium [cytoplasm] + Zinc [periplasm]. ZN2t4, periplasmatic, no gene assigned.
- Zinc [extracellular] ⇌ Zinc [periplasm]. Zinc diffusion extracellular to periplasm, no gene assigned.
- L-lactate [extracellular] ⇌ L-lactate [periplasm]. L-lactate diffusion extracellular to periplasm, no gene assigned.
- H+ [periplasm] + L-lactate [periplasm] ⇌ H+ [cytoplasm] + L-lactate [cytoplasm]. L-Lactate Reversible Transport via Proton Symport, periplasmatic, no gene assigned.
- L-leucine [extracellular] ⇌ L-leucine [periplasm]. L-leucine diffusion extracellular to periplasm, no gene assigned.
- H+ [periplasm] + L-leucine [periplasm] ⇌ H+ [cytoplasm] + L-leucine [cytoplasm]. L-leucine reversible transport via proton symport, periplasmatic, no gene assigned.
- L-lysine [extracellular] ⇌ L-lysine [periplasm]. L-lysine diffusion extracellular to periplasm, no gene assigned.
- H+ [periplasm] + L-lysine [cytoplasm] ⇌ H+ [cytoplasm] + L-lysine [periplasm]. L-lysine transport out via proton antiport reversible, periplasmatic, no gene assigned.
- Glycodeoxycholic Acid [extracellular] ⇌ Glycodeoxycholic Acid [periplasm]. Glycodeoxycholic Acid diffusion extracellular to periplasm, no gene assigned.
- L-malate [extracellular] ⇌ L-malate [periplasm]. (S)-malate(2-) diffusion extracellular to periplasm, no gene assigned.
- L-malate [periplasm] + Sodium [periplasm] ⇌ L-malate [cytoplasm] + Sodium [cytoplasm]. na1[c]/malate symporter, periplasmatic, no gene assigned.
- H+ [periplasm] + L-malate [periplasm] ⇌ H+ [cytoplasm] + L-malate [cytoplasm]. L-malate reversible transport via proton symport, periplasmatic, no gene assigned.
- L-methionyl-L-alanine [extracellular] ⇌ L-methionyl-L-alanine [periplasm]. L-methionyl-L-alanine diffusion extracellular to periplasm, no gene assigned.
- ATP [cytoplasm] + H2O [cytoplasm] + L-methionyl-L-alanine [periplasm] → ADP [cytoplasm] + H+ [cytoplasm] + L-methionyl-L-alanine [cytoplasm] + phosphate [cytoplasm]. L-methionyl-L-alanine transport via ABC system, periplasmatic, no gene assigned.
- L-methionine-R-sulfoxide [extracellular] ⇌ L-methionine-R-sulfoxide [periplasm]. L-methionine-R-sulfoxide diffusion extracellular to periplasm, no gene assigned.
- ATP [cytoplasm] + H2O [cytoplasm] + L-methionine-R-sulfoxide [periplasm] → ADP [cytoplasm] + H+ [cytoplasm] + L-methionine-R-sulfoxide [cytoplasm] + phosphate [cytoplasm]. L-methionine R-oxide transport via ABC system, periplasmatic, no gene assigned.
- L-Methionine Sulfoxide [extracellular] ⇌ L-Methionine Sulfoxide [periplasm]. L-Methionine Sulfoxide diffusion extracellular to periplasm, no gene assigned.
- ATP [cytoplasm] + H2O [cytoplasm] + L-Methionine Sulfoxide [periplasm] → ADP [cytoplasm] + H+ [cytoplasm] + L-Methionine Sulfoxide [cytoplasm] + phosphate [cytoplasm]. L-methionine S-oxide transport via ABC system, periplasmatic, no gene assigned.
- D-Methionine [extracellular] ⇌ D-Methionine [periplasm]. D-Methionine diffusion extracellular to periplasm, no gene assigned.
- ATP [cytoplasm] + H2O [cytoplasm] + D-Methionine [periplasm] → ADP [cytoplasm] + H+ [cytoplasm] + D-Methionine [cytoplasm] + phosphate [cytoplasm]. D-methionine transport via ABC system, periplasmatic, no gene assigned.
- L-methionine [extracellular] ⇌ L-methionine [periplasm]. L-methionine diffusion extracellular to periplasm, no gene assigned.
- ATP [cytoplasm] + H2O [cytoplasm] + L-methionine [periplasm] → ADP [cytoplasm] + H+ [cytoplasm] + L-methionine [cytoplasm] + phosphate [cytoplasm]. L-methionine transport via ABC system, periplasmatic, no gene assigned.
- magnesium [extracellular] ⇌ magnesium [periplasm]. magnesium diffusion extracellular to periplasm, no gene assigned.
- ATP [cytoplasm] + H2O [cytoplasm] + magnesium [periplasm] → ADP [cytoplasm] + H+ [cytoplasm] + magnesium [cytoplasm] + phosphate [cytoplasm]. magnesium transport via ABC system, periplasmatic, no gene assigned.
- magnesium [cytoplasm] ⇌ magnesium [periplasm]. magnesium transport in/out via permease (no H+), periplasmatic, no gene assigned.
- Menaquinone 8 [cytoplasm] ⇌ Menaquinone 8 [periplasm]. Menaquinone Secretion/ Uptake (Menaquinone 8), periplasmatic, no gene assigned.
- Menaquinone 8 [extracellular] ⇌ Menaquinone 8 [periplasm]. Menaquinone 8 diffusion extracellular to periplasm, no gene assigned.
- Mn2+ [extracellular] ⇌ Mn2+ [periplasm]. Mn2+ diffusion extracellular to periplasm, no gene assigned.
- H+ [periplasm] + Mn2+ [periplasm] → H+ [cytoplasm] + Mn2+ [cytoplasm]. manganese transport in via proton symport, periplasmatic, no gene assigned.
- Sodium [extracellular] ⇌ Sodium [periplasm]. Sodium diffusion extracellular to periplasm, no gene assigned.
- Nitrite [cytoplasm] → Nitrite [periplasm]. nark, periplasmatic, no gene assigned.
- Nitrite [extracellular] ⇌ Nitrite [periplasm]. Nitrite diffusion extracellular to periplasm, no gene assigned.
- H+ [periplasm] + Sodium [cytoplasm] → H+ [cytoplasm] + Sodium [periplasm]. sodium transport out via proton antiport, periplasmatic, no gene assigned.
- H+ [cytoplasm] + Nicotinamide [cytoplasm] ⇌ H+ [periplasm] + Nicotinamide [periplasm]. Nicotinamide transport by proton symport reversible, periplasmatic, no gene assigned.
- Nicotinamide [extracellular] ⇌ Nicotinamide [periplasm]. Nicotinamide diffusion extracellular to periplasm, no gene assigned.
- Nitrosochloramphenicol [extracellular] ⇌ Nitrosochloramphenicol [periplasm]. Nitrosochloramphenicol diffusion extracellular to periplasm, no gene assigned.
- Nitrosochloramphenicol [periplasm] ⇌ Nitrosochloramphenicol [cytoplasm]. Nitrosochloramphenicol transport, reversible, hypothetical reaction, periplasmatic, no gene assigned.
- Ammonium [periplasm] ⇌ Ammonium [cytoplasm]. Transport of Ammonium ion, periplasmatic, no gene assigned.
- Ammonium [extracellular] ⇌ Ammonium [periplasm]. Ammonium diffusion extracellular to periplasm, no gene assigned.
- nickel [extracellular] ⇌ nickel [periplasm]. nickel diffusion extracellular to periplasm, no gene assigned.
- ATP [cytoplasm] + H2O [cytoplasm] + nickel [periplasm] → ADP [cytoplasm] + H+ [cytoplasm] + nickel [cytoplasm] + phosphate [cytoplasm]. nickel transport via ABC system, periplasmatic, no gene assigned.
- Nitrazepam, Benzalin, Neozepam [extracellular] ⇌ Nitrazepam, Benzalin, Neozepam [periplasm]. Nitrazepam, Benzalin, Neozepam diffusion extracellular to periplasm, no gene assigned.
- Nitrazepam, Benzalin, Neozepam [periplasm] ⇌ Nitrazepam, Benzalin, Neozepam [cytoplasm]. Nitrazepam transport, reversible, hypothetical reaction, periplasmatic, no gene assigned.
- O2 [periplasm] → O2 [cytoplasm]. O2 transport in via diffusion, periplasmatic, no gene assigned.
- O2 [extracellular] ⇌ O2 [periplasm]. O2 diffusion extracellular to periplasm, no gene assigned.
- Lead [extracellular] ⇌ Lead [periplasm]. Lead diffusion extracellular to periplasm, no gene assigned.
- ATP [cytoplasm] + H2O [cytoplasm] + Lead [cytoplasm] → ADP [cytoplasm] + H+ [cytoplasm] + Lead [periplasm] + phosphate [cytoplasm]. Lead (Pb+2) ABC transporter, periplasmatic, no gene assigned.
- Protoheme [extracellular] ⇌ Protoheme [periplasm]. Protoheme diffusion extracellular to periplasm, no gene assigned.
- ATP [cytoplasm] + H2O [cytoplasm] + Protoheme [periplasm] → ADP [cytoplasm] + H+ [cytoplasm] + Protoheme [cytoplasm] + phosphate [cytoplasm]. Heme transport via ABC system, periplasmatic, no gene assigned.
- L-phenylalanine [extracellular] ⇌ L-phenylalanine [periplasm]. L-phenylalanine diffusion extracellular to periplasm, no gene assigned.
- H+ [periplasm] + L-phenylalanine [periplasm] ⇌ H+ [cytoplasm] + L-phenylalanine [cytoplasm]. L-phenylalanine reversible transport via proton symport, periplasmatic, no gene assigned.
- Pimelate [extracellular] ⇌ Pimelate [periplasm]. Pimelate diffusion extracellular to periplasm, no gene assigned.
- Pimelate [periplasm] ⇌ Pimelate [cytoplasm]. pimelate transport via diffusion, reversible, periplasmatic, no gene assigned.
- H+ [periplasm] + phosphate [periplasm] ⇌ H+ [cytoplasm] + phosphate [cytoplasm]. Transport of Orthophosphate, periplasmatic, no gene assigned.
- phosphate [extracellular] ⇌ phosphate [periplasm]. hydrogenphosphate diffusion extracellular to periplasm, no gene assigned.
- (R)-Pantothenate [extracellular] ⇌ (R)-Pantothenate [periplasm]. (R)-Pantothenate diffusion extracellular to periplasm, no gene assigned.
- Sodium [periplasm] + (R)-Pantothenate [periplasm] → Sodium [cytoplasm] + (R)-Pantothenate [cytoplasm]. Pantothenate sodium symporter, periplasmatic, no gene assigned.
- H+ [cytoplasm] + Diphosphate [cytoplasm] → H+ [periplasm] + Diphosphate [periplasm]. Diphosphate export via proton symport, periplasmatic, no gene assigned.
- Diphosphate [extracellular] ⇌ Diphosphate [periplasm]. Diphosphate diffusion extracellular to periplasm, no gene assigned.
- L-proline [extracellular] ⇌ L-proline [periplasm]. L-proline diffusion extracellular to periplasm, no gene assigned.
- L-proline [periplasm] ⇌ L-proline [cytoplasm]. Transport of Proline via Pat4, periplasmatic, no gene assigned.
- ATP [cytoplasm] + H2O [cytoplasm] + L-proline [periplasm] → ADP [cytoplasm] + H+ [cytoplasm] + phosphate [cytoplasm] + L-proline [cytoplasm]. L-proline transport via ABC system, periplasmatic, no gene assigned.
- H+ [periplasm] + L-proline [periplasm] → H+ [cytoplasm] + L-proline [cytoplasm]. L proline transport in via proton symport, periplasmatic, no gene assigned.
- Sodium [periplasm] + L-proline [periplasm] → Sodium [cytoplasm] + L-proline [cytoplasm]. Na+/Proline-L Symporter, periplasmatic, no gene assigned.
- Putrescine [extracellular] ⇌ Putrescine [periplasm]. Putrescine diffusion extracellular to periplasm, no gene assigned.
- H+ [periplasm] + Putrescine [periplasm] → H+ [cytoplasm] + Putrescine [cytoplasm]. putrescine transport in via proton symport, periplasmatic, no gene assigned.
- Pyridoxine [extracellular] ⇌ Pyridoxine [periplasm]. Pyridoxine diffusion extracellular to periplasm, no gene assigned.
- ATP [cytoplasm] + H2O [cytoplasm] + Pyridoxine [periplasm] → ADP [cytoplasm] + H+ [cytoplasm] + phosphate [cytoplasm] + Pyridoxine [cytoplasm]. Pyridoxine transport via ECF transporter, periplasmatic, no gene assigned.
- Pyruvate [extracellular] ⇌ Pyruvate [periplasm]. pyruvate diffusion extracellular to periplasm, no gene assigned.
- H+ [periplasm] + Pyruvate [periplasm] ⇌ H+ [cytoplasm] + Pyruvate [cytoplasm]. Transport of Pyruvate Reversible via Proton Symport, periplasmatic, no gene assigned.
- Riboflavin [extracellular] ⇌ Riboflavin [periplasm]. Riboflavin diffusion extracellular to periplasm, no gene assigned.
- H+ [periplasm] + Riboflavin [periplasm] ⇌ H+ [cytoplasm] + Riboflavin [cytoplasm]. riboflavin transport in via proton symport reversible, periplasmatic, no gene assigned.
- L-serine [extracellular] ⇌ L-serine [periplasm]. L-serine diffusion extracellular to periplasm, no gene assigned.
- H+ [periplasm] + L-serine [periplasm] → H+ [cytoplasm] + L-serine [cytoplasm]. Major Facilitator (Mfs) Tcdb:2.A.18.8.1, periplasmatic, no gene assigned.
- L-serine [periplasm] ⇌ L-serine [cytoplasm]. Major Facilitator (Mfs) Tcdb:2.A.1.44.1, periplasmatic, no gene assigned.
- sulfate [extracellular] ⇌ sulfate [periplasm]. sulfate diffusion extracellular to periplasm, no gene assigned.
- H+ [periplasm] + sulfate [periplasm] ⇌ H+ [cytoplasm] + sulfate [cytoplasm]. sulfate transport in via proton symport, periplasmatic, no gene assigned.
- Spermidine [extracellular] ⇌ Spermidine [periplasm]. Spermidine diffusion extracellular to periplasm, no gene assigned.
- ATP [cytoplasm] + H2O [cytoplasm] + Spermidine [periplasm] → ADP [cytoplasm] + H+ [cytoplasm] + phosphate [cytoplasm] + Spermidine [cytoplasm]. spermidine transport via ABC system, periplasmatic (EC 3.6.3.31), no gene assigned.
- Succinate [extracellular] ⇌ Succinate [periplasm]. Succinate diffusion extracellular to periplasm, no gene assigned.
- H+ [periplasm] + Succinate [periplasm] ⇌ H+ [cytoplasm] + Succinate [cytoplasm]. succinate transport via proton symport, periplasmatic, no gene assigned.
- Taurine [extracellular] ⇌ Taurine [periplasm]. Taurine diffusion extracellular to periplasm, no gene assigned.
- taurocholate [extracellular] ⇌ taurocholate [periplasm]. Taurocholate diffusion extracellular to periplasm, no gene assigned.
- taurochenodeoxycholate [extracellular] ⇌ taurochenodeoxycholate [periplasm]. taurochenodeoxycholate diffusion extracellular to periplasm, no gene assigned.
- Taurodeoxycholic acid [extracellular] ⇌ Taurodeoxycholic acid [periplasm]. Taurodeoxycholic acid diffusion extracellular to periplasm, no gene assigned.
- Thiamin [extracellular] ⇌ Thiamin [periplasm]. Thiamin diffusion extracellular to periplasm, no gene assigned.
- H+ [cytoplasm] + Thiamin [periplasm] ⇌ H+ [periplasm] + Thiamin [cytoplasm]. Thiamine Transport in via Proton Antiport, periplasmatic, no gene assigned.
- Thymidine [extracellular] ⇌ Thymidine [periplasm]. Thymidine diffusion extracellular to periplasm, no gene assigned.
- H+ [periplasm] + Thymidine [periplasm] ⇌ H+ [cytoplasm] + Thymidine [cytoplasm]. Thymidine Transport in via Proton Symport Reversible, periplasmatic, no gene assigned.
- Urea [extracellular] ⇌ Urea [periplasm]. Urea diffusion extracellular to periplasm, no gene assigned.
- Urea [periplasm] ⇌ Urea [cytoplasm]. Urea Transport via Facilitate Diffusion, periplasmatic, no gene assigned.
- L-valine [extracellular] ⇌ L-valine [periplasm]. L-valine diffusion extracellular to periplasm, no gene assigned.
- H+ [periplasm] + L-valine [periplasm] ⇌ H+ [cytoplasm] + L-valine [cytoplasm]. L-valine reversible transport via proton symport, periplasmatic, no gene assigned.